Amino sugar and nucleotide sugar metabolism - Chitinophaga sp. XS-30
KEGG pathway chit00520
Organism: Chitinophaga sp. XS-30 (Prokaryotes > Bacteria > Bacteroidota > Chitinophaga)
Genes are placed on KEGG's reference pathway by orthology. The organism may not use every step.
Class: Metabolism > Glycan biosynthesis and metabolism

GDP-Man biosynthesis, Fru-6P => GDP-Man (module M01000, complete in this genome):
Step 1: D-Fructose 6-phosphate <=> D-Mannose 6-phosphate. D-Mannose 6-phosphate <=> D-Fructose 6-phosphate (R00772, EC 5.3.1.8). Catalysed by mannose-6-phosphate isomerase: manA (FW415_16145).
Step 2: D-Mannose 6-phosphate <=> D-Mannose 1-phosphate (R01818, EC 5.4.2.8). Catalysed by phosphomannomutase: glmM (FW415_11020).
Step 3: D-Mannose 1-phosphate <=> GDP-mannose. GTP + D-Mannose 1-phosphate <=> Diphosphate + GDP-mannose (R00885, EC 2.7.7.13). Catalysed by mannose-1-phosphate guanylyltransferase: FW415_04275, FW415_05960.

UDP-MurNAc biosynthesis, Fru-6P => UDP-MurNAc (module M00995, partly present):
Step 1: D-Fructose 6-phosphate => D-Glucosamine 6-phosphate. L-Glutamine + D-Fructose 6-phosphate <=> L-Glutamate + D-Glucosamine 6-phosphate (R00768, EC 2.6.1.16). Catalysed by glutamine---fructose-6-phosphate transaminase (isomerizing): glmS (FW415_09780).
Step 2: D-Glucosamine 6-phosphate <=> alpha-D-Glucosamine 1-phosphate. Reaction R02060. No gene is listed for this step.
Step 3: alpha-D-Glucosamine 1-phosphate => N-Acetyl-alpha-D-glucosamine 1-phosphate. Reaction R05332. No gene is listed for this step.
Step 4: N-Acetyl-alpha-D-glucosamine 1-phosphate => UDP-N-acetyl-alpha-D-glucosamine. Reaction R00416. No gene is listed for this step.
Step 5: UDP-N-acetyl-alpha-D-glucosamine => UDP-N-acetyl-3-(1-carboxyvinyl)-D-glucosamine. Phosphoenolpyruvate + UDP-N-acetyl-alpha-D-glucosamine <=> UDP-N-acetyl-3-(1-carboxyvinyl)-D-glucosamine + Orthophosphate (R00660, EC 2.5.1.7). Catalysed by UDP-N-acetylglucosamine 1-carboxyvinyltransferase: murA (FW415_02685).
Step 6: UDP-N-acetyl-3-(1-carboxyvinyl)-D-glucosamine => UDP-N-acetylmuramate. UDP-N-acetylmuramate + NAD+ <=> UDP-N-acetyl-3-(1-carboxyvinyl)-D-glucosamine + NADH + H+ (R03191, EC 1.3.1.98). Catalysed by UDP-N-acetylmuramate dehydrogenase: murB (FW415_09135). Alternatively: UDP-N-acetylmuramate + NADP+ <=> UDP-N-acetyl-3-(1-carboxyvinyl)-D-glucosamine + NADPH + H+ (R03192, EC 1.3.1.98). Catalysed by UDP-N-acetylmuramate dehydrogenase: murB.

UDP-Glc biosynthesis, Glc => UDP-Glc (module M00549, partly present):
Step 1: alpha-D-Glucose => alpha-D-Glucose 6-phosphate. ATP + alpha-D-Glucose <=> ADP + alpha-D-Glucose 6-phosphate (R01786, EC 2.7.1.2). Catalysed by glucokinase: FW415_09185.
Step 2: alpha-D-Glucose 6-phosphate <=> D-Glucose 1-phosphate. D-Glucose 1-phosphate <=> alpha-D-Glucose 6-phosphate (R00959, EC 5.4.2.2). Catalysed by phosphoglucomutase: FW415_20470.
Step 3: D-Glucose 1-phosphate <=> UDP-glucose. Reaction R00289. No gene is listed for this step.

Further reactions:
1,6-Anhydro-N-acetyl-beta-muramate => N-Acetylmuramic acid 6-phosphate. ATP + 1,6-Anhydro-N-acetyl-beta-muramate + H2O <=> ADP + N-Acetylmuramic acid 6-phosphate (R12755, EC 2.7.1.170). Catalysed by anhydro-N-acetylmuramic acid kinase: FW415_07250, FW415_12290.
UDP-glucose => UDP-glucuronate. UDP-glucose + H2O + 2 NAD+ <=> UDP-glucuronate + 2 NADH + 2 H+ (R00286, EC 1.1.1.22). Catalysed by UDPglucose 6-dehydrogenase: FW415_05970, FW415_23360.
alpha-D-Galactose => alpha-D-Galactose 1-phosphate. ATP + alpha-D-Galactose <=> ADP + alpha-D-Galactose 1-phosphate (R01092, EC 2.7.1.6). Catalysed by galactokinase: galK (FW415_09200).
UDP-glucose <=> UDP-alpha-D-galactose (R00291, EC 5.1.3.2). Catalysed by UDP-glucose 4-epimerase: galE (FW415_06515).
D-Glucosamine 6-phosphate => D-Fructose 6-phosphate. D-Glucosamine 6-phosphate + H2O <=> D-Fructose 6-phosphate + Ammonia (R00765, EC 3.5.99.6). Catalysed by glucosamine-6-phosphate deaminase: nagB (FW415_09155), FW415_13525.
UDP-N-acetyl-alpha-D-glucosamine <=> UDP-N-acetyl-D-mannosamine (R00420, EC 5.1.3.14). Catalysed by UDP-N-acetylglucosamine 2-epimerase (non-hydrolysing): FW415_13675.
Chitin => N-Acetyl-D-glucosamine. Chitin + H2O <=> N-Acetyl-D-glucosamine + Chitin (R01206, EC 3.2.1.14). Catalysed by chitinase: FW415_07915, FW415_17305.
N-Acetyl-D-glucosamine <=> N-Acetyl-D-mannosamine (R01207, EC 5.1.3.8). Catalysed by N-acylglucosamine 2-epimerase: FW415_10755.
N-Acetyl-D-glucosamine 6-phosphate => D-Glucosamine 6-phosphate. N-Acetyl-D-glucosamine 6-phosphate + H2O <=> D-Glucosamine 6-phosphate + Acetate (R02059, EC 3.5.1.25). Catalysed by N-acetylglucosamine-6-phosphate deacetylase: nagA (FW415_03215), nagA (FW415_13520).
Chitosan => D-Glucosaminide. Chitosan + H2O <=> D-Glucosaminide + Chitosan (R02833, EC 3.2.1.132). Catalysed by chitosanase: FW415_23625.
Chitin => Chitobiose. Chitin + H2O <=> Chitobiose + Chitin (R02334, EC 3.2.1.14). Catalysed by chitinase: FW415_07915, FW415_17305.
Chitobiose => N-Acetyl-D-glucosamine. Chitobiose + H2O <=> 2 N-Acetyl-D-glucosamine (R00022, EC 3.2.1.52). Catalysed by beta-N-acetylhexosaminidase: FW415_04705; hexosaminidase: FW415_01465, FW415_07920, FW415_09160, FW415_11335.
N-Acetylmuramic acid 6-phosphate <=> N-Acetyl-D-glucosamine 6-phosphate. (R)-Lactate + N-Acetyl-D-glucosamine 6-phosphate <=> N-Acetylmuramic acid 6-phosphate + H2O (R08555, EC 4.2.1.126). Catalysed by N-acetylmuramic acid 6-phosphate etherase: murQ (FW415_09300), FW415_12045, murQ (FW415_12320).
alpha-D-Glucose 6-phosphate <=> beta-D-Fructose 6-phosphate (R02740, EC 5.3.1.9). Catalysed by glucose-6-phosphate isomerase: FW415_16525.
alpha-D-Glucose 6-phosphate <=> D-Fructose 6-phosphate (R13199, EC 5.3.1.9). Catalysed by glucose-6-phosphate isomerase: FW415_16525.
D-Glucose 1-phosphate <=> ADP-glucose. ATP + D-Glucose 1-phosphate <=> Diphosphate + ADP-glucose (R00948, EC 2.7.7.27). Catalysed by glucose-1-phosphate adenylyltransferase: FW415_14805.
D-Glucose 1-phosphate => dTDP-glucose. dTTP + D-Glucose 1-phosphate <=> Diphosphate + dTDP-glucose (R02328, EC 2.7.7.24). Catalysed by glucose-1-phosphate thymidylyltransferase: rfbA (FW415_06520), FW415_24840.
1,4-beta-D-Xylan => D-Xylose. D-Xylose + 1,4-beta-D-Xylan <=> 1,4-beta-D-Xylan + H2O (R01433, EC 3.2.1.37). Catalysed by xylan 1,4-beta-xylosidase: FW415_00930, FW415_16240, FW415_18390.
Arabinan => L-Arabinose. Arabinan + H2O <=> Arabinan + L-Arabinose (R01762, EC 3.2.1.55). Catalysed by alpha-L-arabinofuranosidase: FW415_19205, FW415_20985.
D-Fructose => D-Fructose 6-phosphate. ATP + D-Fructose <=> ADP + D-Fructose 6-phosphate (R00760, EC 2.7.1.4). Catalysed by fructokinase: FW415_17810.

Modules complete in this genome:
GDP-Man biosynthesis, Fru-6P => GDP-Man (M01000)
